Thiamine metabolism - Actinoalloteichus sp. AHMU CJ021
KEGG pathway acta00730
Organism: Actinoalloteichus sp. AHMU CJ021 (Prokaryotes > Bacteria > Actinomycetota > Actinoalloteichus)
Projected from a reference pathway through KEGG orthologs, so not all of it need apply to this organism.
Only part of this genome's gene assignments is listed here.
Class: Metabolism > Metabolism of cofactors and vitamins

## Reactions
  L-Tyrosine => Iminoglycine. L-Tyrosine + S-Adenosyl-L-methionine + Reduced acceptor <=> Iminoglycine + 4-Cresol + 5'-Deoxyadenosine + L-Methionine + Acceptor (R10246, EC 4.1.99.19). Catalysed by 2-iminoacetate synthase: nocL (C1701_00465).
  1-Deoxy-D-xylulose 5-phosphate + Iminoglycine + Thiocarboxy-[sulfur-carrier protein] => 2-[(2R,5Z)-2-Carboxy-4-methylthiazol-5(2H)-ylidene]ethyl phosphate. 1-Deoxy-D-xylulose 5-phosphate + Iminoglycine + Thiocarboxy-[sulfur-carrier protein] <=> 2-[(2R,5Z)-2-Carboxy-4-methylthiazol-5(2H)-ylidene]ethyl phosphate + Sulfur-carrier protein + 2 H2O (R10247, EC 2.8.1.10). Catalysed by thiazole synthase: thiG (C1701_09100).
  4-Amino-2-methyl-5-(phosphooxymethyl)pyrimidine => 4-Amino-5-hydroxymethyl-2-methylpyrimidine diphosphate. ATP + 4-Amino-2-methyl-5-(phosphooxymethyl)pyrimidine <=> ADP + 4-Amino-5-hydroxymethyl-2-methylpyrimidine diphosphate (R04509, EC 2.7.4.7). Catalysed by hydroxymethylpyrimidine/phosphomethylpyrimidine kinase: thiD (C1701_09110).
  Thiamin monophosphate => Thiamine. Thiamin monophosphate + H2O <=> Thiamine + Orthophosphate (R02135, EC 3.1.3.1, 3.1.3.100). Catalysed by alkaline phosphatase: C1701_00235, C1701_26875; ribosome biogenesis GTPase / thiamine phosphate phosphatase: rsgA (C1701_14825).
  4-Amino-5-hydroxymethyl-2-methylpyrimidine => 4-Amino-2-methyl-5-(phosphooxymethyl)pyrimidine. ATP + 4-Amino-5-hydroxymethyl-2-methylpyrimidine <=> ADP + 4-Amino-2-methyl-5-(phosphooxymethyl)pyrimidine (R03471, EC 2.7.1.49). Catalysed by hydroxymethylpyrimidine/phosphomethylpyrimidine kinase: thiD.
  Thiamin diphosphate => Thiamin monophosphate. Thiamin diphosphate + H2O <=> Thiamin monophosphate + Orthophosphate (R00615, EC 3.6.1.-). Catalysed by ribosome biogenesis GTPase / thiamine phosphate phosphatase: rsgA.
  Thiamine => 4-Amino-5-hydroxymethyl-2-methylpyrimidine + 5-(2-Hydroxyethyl)-4-methylthiazole. Thiamine + H2O <=> 4-Amino-5-hydroxymethyl-2-methylpyrimidine + 5-(2-Hydroxyethyl)-4-methylthiazole + H+ (R02133, EC 3.5.99.2). Catalysed by thiaminase (transcriptional activator TenA): tenA (C1701_23515).
  4-Amino-5-aminomethyl-2-methylpyrimidine => 4-Amino-5-hydroxymethyl-2-methylpyrimidine. 4-Amino-5-aminomethyl-2-methylpyrimidine + H2O <=> 4-Amino-5-hydroxymethyl-2-methylpyrimidine + Ammonia (R09993, EC 3.5.99.2). Catalysed by thiaminase (transcriptional activator TenA): tenA.
  D-Glyceraldehyde 3-phosphate + Pyruvate => 1-Deoxy-D-xylulose 5-phosphate. Pyruvate + D-Glyceraldehyde 3-phosphate <=> 1-Deoxy-D-xylulose 5-phosphate + CO2 (R05636, EC 2.2.1.7). Catalysed by 1-deoxy-D-xylulose-5-phosphate synthase: dxs (C1701_04775).
